One subsystem of EMBL GEMs Sutterella wadsworthensis 2 1 59BFAA, a genome-scale metabolic model of Sutterella wadsworthensis 2 1 59BFAA: 56 reactions and 45 genes.
The model file names no subsystems; reactions are grouped by the subsystem or pathway that their identifiers have in BiGG, VMH, KEGG or MetaCyc, so a group may be only a fragment of its pathway.

reaction | equation | compartment | EC | gene rule | PMID
2 Phosphoglycolate transport inout via proton symport | H+ [extracellular space] + 2-Phosphoglycolate [extracellular space] ⇌ 2-Phosphoglycolate [cytosol] + H+ [cytosol] | several | - | - | -
L arabinitol transport via passive diffusion | L Arabinitol [extracellular space] ⇌ L Arabinitol [cytosol] | several | - | - | -
Agmatine/putrescine antiporter (periplasm) | Putrescine [cytosol] + Agmatine [periplasm] ⇌ Agmatine [cytosol] + Putrescine [periplasm] | several | - | - | -
L asparagine reversible transport via proton symport | L-Asparagine [extracellular space] + H+ [extracellular space] ⇌ L-Asparagine [cytosol] + H+ [cytosol] | several | - | WP_005433411.1 | -
L-aspartate transport via ABC system | ATP [cytosol] + H2O [cytosol] + L-Aspartate [extracellular space] → ADP [cytosol] + L-Aspartate [cytosol] + H+ [cytosol] + Phosphate [cytosol] | several | 3.6.3.21 | WP_005433910.1 and WP_005433912.1 and WP_005433913.1 and WP_005433914.1 | -
L aspartate reversible transport via proton symport | L-Aspartate [extracellular space] + H+ [extracellular space] ⇌ L-Aspartate [cytosol] + H+ [cytosol] | several | - | WP_005433411.1 or WP_005435860.1 | -
Calcium transport inout via proton antiporter | Calcium [cytosol] + H+ [extracellular space] ⇌ H+ [cytosol] + Calcium [extracellular space] | several | - | - | -
Cadmium transport out via ABC system | ATP [cytosol] + Cadmium [cytosol] + H2O [cytosol] → ADP [cytosol] + H+ [cytosol] + Phosphate [cytosol] + Cadmium [extracellular space] | several | 3.6.3.46 | WP_005434663.1 | -
Cadminum transport out via antiport | Cadmium [cytosol] + H+ [extracellular space] + Potassium [extracellular space] → H+ [cytosol] + Potassium [cytosol] + Cadmium [extracellular space] | several | - | WP_005435751.1 | -
Copper export via ATPase | ATP [cytosol] + Cu2+ [cytosol] + H2O [cytosol] → ADP [cytosol] + H+ [cytosol] + Phosphate [cytosol] + Cu2+ [extracellular space] | several | 3.6.3.4 | WP_005436641.1 | -
Cys Gly transport in via symport | Cys-Gly [extracellular space] + H+ [extracellular space] → Cys-Gly [cytosol] + H+ [cytosol] | several | - | - | -
D-alanine transport via proton symport | D-Alanine [extracellular space] + H+ [extracellular space] ⇌ D-Alanine [cytosol] + H+ [cytosol] | several | - | WP_005432951.1 or WP_005436187.1 or WP_081579409.1 | -
Dodecanoate transport via proton symport | Dodecanoate (n-C12:0) [periplasm] + H+ [periplasm] → Dodecanoate (n-C12:0) [cytosol] + H+ [cytosol] | several | - | - | -
D-serine transport via proton symport | H+ [extracellular space] + D-Serine [extracellular space] ⇌ H+ [cytosol] + D-Serine [cytosol] | several | - | WP_081579409.1 | -
Iron (II) transport via ABC system | ATP [cytosol] + H2O [cytosol] + Fe2+ [extracellular space] → ADP [cytosol] + Fe2+ [cytosol] + H+ [cytosol] + Phosphate [cytosol] | several | - | WP_005433958.1 or WP_005434668.1 | -
Iron (III) transport via ABC system | ATP [cytosol] + H2O [cytosol] + Fe3+ [extracellular space] → ADP [cytosol] + Fe3+ [cytosol] + H+ [cytosol] + Phosphate [cytosol] | several | 3.6.3.30 | (WP_005432958.1 and WP_005432959.1 and WP_005432962.1) or (WP_005432958.1 and WP_005432959.1 and WP_005435906.1) | -
D-fructose transport via PEP:Pyr PTS | Phosphoenolpyruvate [cytosol] + D-Fructose [extracellular space] → D-Fructose 1-phosphate [cytosol] + Pyruvate [cytosol] | several | - | WP_005433925.1 and WP_005434102.1 and WP_005434103.1 | -
D-gluconate transport via proton symport, reversible | D-Gluconate [extracellular space] + H+ [extracellular space] ⇌ D-Gluconate [cytosol] + H+ [cytosol] | several | - | - | -
D-glucuronate transport via proton symport, reversible | D-Glucuronate [extracellular space] + H+ [extracellular space] ⇌ D-Glucuronate [cytosol] + H+ [cytosol] | several | - | - | -
L-glutamine transport via ABC system | ATP [cytosol] + H2O [cytosol] + L-Glutamine [extracellular space] → ADP [cytosol] + L-Glutamine [cytosol] + H+ [cytosol] + Phosphate [cytosol] | several | 3.6.3.21 | WP_005433018.1 and WP_005433359.1 and WP_005433882.1 | -
L-glutamate transport via ABC system | ATP [cytosol] + H2O [cytosol] + L-Glutamate [extracellular space] → ADP [cytosol] + L-Glutamate [cytosol] + H+ [cytosol] + Phosphate [cytosol] | several | 3.6.3.21 | WP_005433910.1 and WP_005433912.1 and WP_005433913.1 and WP_005433914.1 | -
L glutamate transport via proton symport  reversible | L-Glutamate [extracellular space] + H+ [extracellular space] ⇌ L-Glutamate [cytosol] + H+ [cytosol] | several | - | WP_005435860.1 or WP_005437025.1 | -
Na+/glutamate symport | L-Glutamate [extracellular space] + Sodium [extracellular space] → L-Glutamate [cytosol] + Sodium [cytosol] | several | - | WP_005435860.1 or WP_005437025.1 | -
Sn-Glycerol 3-phosphate transport via ABC system | ATP [cytosol] + H2O [cytosol] + Glycerol 3-phosphate [extracellular space] → ADP [cytosol] + Glycerol 3-phosphate [cytosol] + H+ [cytosol] + Phosphate [cytosol] | several | 3.6.3.20 | WP_005435689.1 and WP_005435691.1 and WP_005435693.1 and WP_005435694.1 | -
Glycogen transport in | Glycogen [extracellular space] → Glycogen [cytosol] | several | - | - | -
H2CO3TP | Carbonic acid [extracellular space] ⇌ Carbonic acid [cytosol] | several | - | - | -
Bicarbonate transport via ABC | ATP [cytosol] + H2O [cytosol] + Bicarbonate [extracellular space] → ADP [cytosol] + H+ [cytosol] + Bicarbonate [cytosol] + Phosphate [cytosol] | several | - | - | -
Hexadecanoate transport via proton symport | H+ [periplasm] + Hexadecanoate (n-C16:0) [periplasm] → H+ [cytosol] + Hexadecanoate (n-C16:0) [cytosol] | several | - | WP_005433042.1 or WP_005433646.1 | -
Indoleacetaldehyde transport  extracellular | Indole 3 acetaldehyde [cytosol] ⇌ Indole 3 acetaldehyde [extracellular space] | several | - | - | -
L isoleucine reversible transport via proton symport | H+ [extracellular space] + L-Isoleucine [extracellular space] ⇌ H+ [cytosol] + L-Isoleucine [cytosol] | several | - | WP_005436998.1 | -
Inositol transport in via proton symport | H+ [extracellular space] + Myo-Inositol [extracellular space] ⇌ H+ [cytosol] + Myo-Inositol [cytosol] | several | - | - | -
L leucine reversible transport via proton symport | H+ [extracellular space] + L-Leucine [extracellular space] ⇌ H+ [cytosol] + L-Leucine [cytosol] | several | - | WP_005436998.1 | -
L lysine transport out via proton antiport reversible | L-Lysine [cytosol] + H+ [extracellular space] → H+ [cytosol] + L-Lysine [extracellular space] | several | - | WP_038006579.1 | -
Malate HNa lactate antiporter | L-Lactate [cytosol] + Sodium [cytosol] + 2 H+ [extracellular space] + L-Malate [extracellular space] → 2 H+ [cytosol] + L-Malate [cytosol] + L-Lactate [extracellular space] + Sodium [extracellular space] | several | - | WP_005436337.1 | -
L malate reversible transport via proton symport | H+ [extracellular space] + L-Malate [extracellular space] ⇌ H+ [cytosol] + L-Malate [cytosol] | several | - | WP_005433411.1 | -
Na+/malate symporter | L-Malate [extracellular space] + Sodium [extracellular space] → L-Malate [periplasm] + Sodium [periplasm] | several | - | - | -
MAN1P transport inout via proton symport | H+ [extracellular space] + D-Mannose 1-phosphate [extracellular space] ⇌ H+ [cytosol] + D-Mannose 1-phosphate [cytosol] | several | - | - | -
L-methionine transport via ABC system | ATP [cytosol] + H2O [cytosol] + L-Methionine [extracellular space] → ADP [cytosol] + H+ [cytosol] + L-Methionine [cytosol] + Phosphate [cytosol] | several | - | WP_005433756.1 and WP_005433758.1 and WP_005435886.1 | -
Magnesium transport in/out via permease (no H+) | Magnesium [extracellular space] → Magnesium [cytosol] | several | - | WP_005436074.1 | -
Sodium proton antiporter (H:NA is 2) | Sodium [cytosol] + 2 H+ [extracellular space] → 2 H+ [cytosol] + Sodium [extracellular space] | several | - | WP_005435148.1 | -
Nickel transport via ABC system | ATP [cytosol] + H2O [cytosol] + Nickel [extracellular space] → ADP [cytosol] + H+ [cytosol] + Nickel [cytosol] + Phosphate [cytosol] | several | 3.6.3.24 | - | -
O-antigen unit (O5) translocase | H+ [periplasm] + Undecaprenyl diphosphate galactose-rhamnose-mannose-abequose-acetyl [cytosol] → H+ [cytosol] + Undecaprenyl diphosphate galactose-rhamnose-mannose-abequose-acetyl [periplasm] | several | - | - | -
O-antigen unit (O5) translocase | Undecaprenyl diphosphate galactose-rhamnose-mannose-abequose-acetyl [periplasm] → Undecaprenyl diphosphate galactose-rhamnose-mannose-abequose-acetyl [extracellular space] | several | - | - | -
Octadecanoate transport via proton symport | H+ [periplasm] + Octadecanoate (n-C18:0) [periplasm] → H+ [cytosol] + Octadecanoate (n-C18:0) [cytosol] | several | - | WP_005434332.1 | -
Octadecenoate transport via proton symport | H+ [periplasm] + Octadecenoate (n-C18:1) [periplasm] → H+ [cytosol] + Octadecenoate (n-C18:1) [cytosol] | several | - | WP_005434332.1 | -
Phosphate transport in/out via three Na+ symporter | 3 Sodium [extracellular space] + Phosphate [extracellular space] → 3 Sodium [cytosol] + Phosphate [cytosol] | several | - | WP_005433040.1 | -
D-ribose transport via ABC system | ATP [cytosol] + H2O [cytosol] + D-Ribose [extracellular space] → ADP [cytosol] + H+ [cytosol] + Phosphate [cytosol] + D-Ribose [cytosol] | several | 3.6.3.17 | - | -
Sulfate transport in via proton symport | H+ [extracellular space] + Sulfate [extracellular space] → H+ [cytosol] + Sulfate [cytosol] | several | - | WP_038006325.1 | -
Sulfur diffusion | Sulfur [extracellular space] ⇌ Sulfur [cytosol] | several | - | none (spontaneous) | -
Succinate efflux via proton symport | H+ [cytosol] + Succinate [cytosol] → H+ [extracellular space] + Succinate [extracellular space] | several | - | WP_005435885.1 | -
Tetradecanoate transport via proton symport | H+ [periplasm] + Tetradecanoate (n-C14:0) [periplasm] → H+ [cytosol] + Tetradecanoate (n-C14:0) [cytosol] | several | - | - | -
Uracil transport in via proton symport | H+ [extracellular space] + Uracil [extracellular space] → H+ [cytosol] + Uracil [cytosol] | several | - | WP_005437011.1 | -
L valine reversible transport via proton symport | H+ [extracellular space] + L-Valine [extracellular space] ⇌ H+ [cytosol] + L-Valine [cytosol] | several | - | WP_005436998.1 | -
Zinc transport out via antiport | Zinc [cytosol] + H+ [extracellular space] + Potassium [extracellular space] → H+ [cytosol] + Potassium [cytosol] + Zinc [extracellular space] | several | - | WP_005435751.1 | -
Formate transport in via proton symport | Formate [extracellular space] + H+ [extracellular space] → Formate [cytosol] + H+ [cytosol] | several | - | WP_005433104.1 | -
Formate transport via diffusion | Formate [cytosol] → Formate [extracellular space] | several | - | WP_005433104.1 | -

Subsystem: Transport